biotin-carboxyl carrier protein assembly in an organism or community that the file does not name
Subsystem of genome2 (anttonalberdi/metadeep), a genome-scale metabolic model of an organism or community that the file does not name. It holds 4 reactions and 3 genes.
The model file names no subsystems; reactions are grouped by the subsystem or pathway that their identifiers have in BiGG, VMH, KEGG or MetaCyc, so a group may be only a fragment of its pathway.

reaction | equation | compartment | EC | gene rule | PMID
BIOTINLIG-RXN: biotin-[acetyl-CoA-carboxylase] ligase | a [biotin carboxyl-carrier protein]-L-lysine + biotin + ATP -> diphosphate + AMP + a [biotin carboxyl-carrier protein]-N6-biotinyl-L-lysine + H+ | cytosol | - | NODE_93_length_115124_cov_39.524972_41 | -
RXN-7101 | 2 a [biotin carboxyl-carrier protein]-N6-biotinyl-L-lysine -> a [biotin carboxyl-carrier-protein dimer]-N6-biotinyl-L-lysine | cytosol | - | - | -
BIOTIN-CARBOXYL-RXN: biotin carboxylase | a [biotin carboxyl-carrier-protein dimer]-N6-biotinyl-L-lysine + hydrogencarbonate + ATP -> phosphate + a [carboxyl-carrier protein dimer]-N6-carboxybiotinyl-L-lysine + ADP + H+ | cytosol | - | NODE_242_length_74186_cov_48.684734_47 | -
RXN0-5055: acetyl-CoA carboxyltransferase | acetyl-CoA + a [carboxyl-carrier protein dimer]-N6-carboxybiotinyl-L-lysine -> malonyl-CoA + a [biotin carboxyl-carrier-protein dimer]-N6-biotinyl-L-lysine | cytosol | - | NODE_242_length_74186_cov_48.684734_46 | -